Cardiolipin Biosynthesis CL(i-12:0/13:0/i-19:0/a-21:0) (SMP0306380)

Organism: Mus musculus
Category: Metabolite Pathway / Metabolic

Summary:
Cardiolipin (CL) is an important component of the inner mitochondrial membrane where it constitutes about 20% of the total lipid composition. It is essential for the optimal function of numerous enzymes that are involved in mitochondrial energy metabolism (Wikipedia). Cardiolipin biosynthesis occurs mainly in the mitochondria, but there also exists an alternative synthesis route for CDP-diacylglycerol that takes place in the endoplasmic reticulum. This second route may supplement this pathway. All membrane-localized enzymes are coloured dark green in the image. First, dihydroxyacetone phosphate (or glycerone phosphate) from glycolysis is used by the cytosolic enzyme glycerol-3-phosphate dehydrogenase [NAD(+)] to synthesize sn-glycerol 3-phosphate. Second, the mitochondrial outer membrane enzyme glycerol-3-phosphate acyltransferase esterifies an acyl-group to the sn-1 position of sn-glycerol 3-phosphate to form 1-acyl-sn-glycerol 3-phosphate (lysophosphatidic acid or LPA). Third, the enzyme 1-acyl-sn-glycerol-3-phosphate acyltransferase converts LPA into phosphatidic acid (PA or 1,2-diacyl-sn-glycerol 3-phosphate) by esterifying an acyl-group to the sn-2 position of the glycerol backbone. PA is then transferred to the inner mitochondrial membrane to continue cardiolipin synthesis. Fourth, magnesium-dependent phosphatidate cytidylyltransferase catalyzes the conversion of PA into CDP-diacylglycerol. Fifth, CDP-diacylglycerol--glycerol-3-phosphate 3-phosphatidyltransferase synthesizes phosphatidylglycerophosphate (PGP). Sixth, phosphatidylglycerophosphatase and protein-tyrosine phosphatase dephosphorylates PGP to form phosphatidylglycerol (PG). Last, cardiolipin synthase catalyzes the synthesis of cardiolipin by transferring a phosphatidyl group from a second CDP-diacylglycerol to PG. It requires a divalent metal cation cofactor.

References:
PMID 3027100, PMID 3755721, PMID 3015943, PMID 1721057, PMID 16682971, PMID 16141072